Starch and sucrose metabolism - Haemophilus influenzae PittEE (nontypeable)
KEGG pathway hip00500
Organism: Haemophilus influenzae PittEE (nontypeable) (Prokaryotes > Bacteria > other Gammaproteobacteria > Haemophilus)
Projected from a reference pathway through KEGG orthologs, so not all of it need apply to this organism.
Class: Metabolism > Carbohydrate metabolism

Glycogen biosynthesis, glucose-1P => glycogen/starch (module M00854, partly present)
1) D-Glucose 1-phosphate => UDP-glucose. UTP + D-Glucose 1-phosphate <=> Diphosphate + UDP-glucose (R00289, EC 2.7.7.9). Catalysed by UTP--glucose-1-phosphate uridylyltransferase: CGSHiEE_08000.
2) UDP-glucose => Amylose. Reaction R00292. No gene is listed for this step.
3) From the substrate of step 1: D-Glucose 1-phosphate => ADP-glucose. ATP + D-Glucose 1-phosphate <=> Diphosphate + ADP-glucose (R00948, EC 2.7.7.27). Catalysed by glucose-1-phosphate adenylyltransferase: glgC (CGSHiEE_04325).
4) ADP-glucose => Amylose. ADP-glucose + Amylose <=> ADP + Amylose (R02421, EC 2.4.1.21). Catalysed by starch synthase: CGSHiEE_04330.
5) Amylose => Starch. Reaction R02110. No gene is listed for this step.

Further reactions
- Starch => D-Glucose 1-phosphate. Starch + Orthophosphate <=> Amylose + D-Glucose 1-phosphate (R02111, EC 2.4.1.1). Catalysed by glycogen phosphorylase: glgA (CGSHiEE_04335); 4-alpha-glucanotransferase: CGSHiEE_04305; glycogen debranching enzyme: CGSHiEE_04320.
- D-Glucose 6-phosphate <=> D-Fructose 6-phosphate (R00771, EC 5.3.1.9). Catalysed by glucose-6-phosphate isomerase: CGSHiEE_05470.
- alpha,alpha-Trehalose => alpha,alpha'-Trehalose 6-phosphate. alpha,alpha-Trehalose + Protein N(pi)-phospho-L-histidine <=> alpha,alpha'-Trehalose 6-phosphate + Protein histidine (R02780, EC 2.7.1.201). Catalysed by sugar PTS system EIIA component: CGSHiEE_03475.
- Maltose => Maltose 6'-phosphate. Protein N(pi)-phospho-L-histidine + Maltose <=> Protein histidine + Maltose 6'-phosphate (R04111, EC 2.7.1.208). Catalysed by sugar PTS system EIIA component: CGSHiEE_03475.
- Maltose => D-Glucose + Amylose. Amylose + n D-Glucose <=> n Maltose (R05196, EC 2.4.1.25). Catalysed by 4-alpha-glucanotransferase: CGSHiEE_04305.
